Vitamin B2 metabolism in Cutibacterium acnes HL087PA2
Subsystem of AGORA2 Cutibacterium acnes HL087PA2, a genome-scale metabolic model of Cutibacterium acnes HL087PA2, version 2.01. It holds 13 reactions and 12 genes.

- D-ribulose 5-phosphate(2-) → 3,4-dihydroxy-2-butanone 4-phosphate + Formate + H+ in the cytosol. 3,4-Dihydroxy-2-butanone-4-phosphate synthase (EC 4.1.99.12), encoded by 765082.3.39_6.peg.
- 4-(1-D-Ribitylamino)-5-aminouracil + 3,4-dihydroxy-2-butanone 4-phosphate → 6,7-Dimethyl-8-(1-D-ribityl)lumazine + 2 H2O + phosphate in the cytosol. riboflavin synthase (EC 2.5.1.9), encoded by 765082.3.38_8.peg.
- 2 6,7-Dimethyl-8-(1-D-ribityl)lumazine → 4-(1-D-Ribitylamino)-5-aminouracil + Riboflavin in the cytosol. riboflavin synthase (EC 2.5.1.9), encoded by 765082.3.40_10.peg.
- ATP + Riboflavin → ADP + FMN + H+ in the cytosol. Riboflavin Kinase (EC 2.7.1.26), encoded by 765082.3.782_17_19.peg.
- ATP + FMN + H+ → FAD + Diphosphate in the cytosol. FMN Adenylyltransferase (EC 2.7.7.2), encoded by 765082.3.782_17_19.peg.
- 2,5-Diamino-6-(ribosylamino)-4-(3H)-pyrimidinone 5-phosphate + H2O + H+ → 5-Amino-6-(5-phosphoribosylamino)uracil + Ammonium in the cytosol. diaminohydroxyphosphoribosylaminopryrimidine deaminase (25drapp) (EC 3.5.4.26), encoded by 765082.3.41_2_5.peg.
- 5-Amino-6-(5-phosphoribosylamino)uracil + H+ + NADPH → 5-Amino-6-(5-phosphoribitylamino)uracil + NADP+ in the cytosol. 5-amino-6-(5-phosphoribosylamino)uracil reductase (EC 1.1.1.193), encoded by 765082.3.41_2_5.peg.
- 5-Amino-6-(5-phosphoribitylamino)uracil + H2O → 4-(1-D-Ribitylamino)-5-aminouracil + phosphate in the cytosol. pyrimidine phosphatase (EC 3.1.3.-), no gene assigned.
- 4 Fe2+ + 4 H+ + O2 → 4 Fe3+ + 2 H2O in the cytosol. Ferroxidase (EC 1.16.3.1), encoded by HMPREF9580_RS09340.
- GTP + 3 H2O → 2,5-Diamino-6-hydroxy-4-(5-phosphoribosylamino)-pyrimidine + Formate + 2 H+ + Diphosphate in the cytosol. GTP cyclohydrolase II (EC 3.5.4.25), encoded by 765082.3.39_6.peg.
- 2,5-Diamino-6-hydroxy-4-(5-phosphoribosylamino)-pyrimidine + H2O + H+ → 5-Amino-6-(5-phosphoribosylamino)uracil + Ammonium in the cytosol. diaminohydroxyphosphoribosylaminopyrimidine deaminase (EC 3.5.4.26), encoded by (HMPREF9580_RS10970 or WP_002514517.1) and HMPREF9580_RS10970.
- ATP + GTP → AMP + Guanosine 3-diphosphate 5-triphosphate + H+ in the cytosol. GTP diphosphokinase (EC 2.7.6.5), encoded by HMPREF9580_RS04560 or WP_002515690.1.
- H2O + NMN → phosphate + N-Ribosylnicotinamide in the cytosol. 5-Nucleotidase (dTMP) (EC 3.1.3.35, 3.1.3.5, 3.1.3.89), encoded by HMPREF9580_RS09155 or HMPREF9580_RS09160.